AGORA 1.03 Bacillus licheniformis ATCC 14580: Glutamate metabolism
Organism: Bacillus licheniformis ATCC 14580
12 reactions and 15 genes.

- 1-Pyrroline-5-carboxylate + 2 Water + Nicotinamide adenine dinucleotide → L-glutamate(1-) + proton + Nicotinamide adenine dinucleotide - reduced in the cytosol. 1-pyrroline-5-carboxylate dehydrogenase (EC 1.2.1.88, 1.5.1.12), encoded by g.649.peg.2121.
- 4-Aminobutanoate + 2-Oxoglutarate ⇌ L-glutamate(1-) + Succinic semialdehyde in the cytosol. 4-aminobutyrate transaminase, encoded by g.649.peg.3381 or g.649.peg.2967.
- ATP + L-glutamate(1-) + Ammonium → ADP + L-glutamine + proton + hydrogenphosphate in the cytosol. Glutamine Synthetase (EC 6.3.1.2), encoded by 279010.5.peg.2694.
- L-glutamine + Water → L-glutamate(1-) + Ammonium in the cytosol. glutaminase (EC 1.4.1.13, 1.4.7.1, 3.5.1.2), encoded by 279010.5.peg.1548 or 279010.5.peg.1941.
- L-glutamate(1-) + proton → 4-Aminobutanoate + carbon dioxide in the cytosol. Glutamate Decarboxylase (EC 4.1.1.15), encoded by g.649.peg.649.
- L-glutamate(1-) + Water + Nicotinamide adenine dinucleotide → 2-Oxoglutarate + proton + Nicotinamide adenine dinucleotide - reduced + Ammonium in the cytosol. glutamate dehydrogenase (NAD) (EC 1.4.1.2, 1.4.1.3, 1.4.1.4), encoded by 279010.5.peg.283.
- 2-Oxoglutarate + D-alanine ⇌ D-Glutamate + pyruvate in the cytosol. D-alanine transaminase (EC 2.6.1.21), encoded by g.649.peg.320.
- D-Glutamate ⇌ L-glutamate(1-) in the cytosol. glutamate racemase (EC 5.1.1.3), encoded by 279010.5.peg.3336.
- L-glutamate(1-) + Water + Nicotinamide adenine dinucleotide phosphate ⇌ 2-Oxoglutarate + proton + Nicotinamide adenine dinucleotide phosphate - reduced + Ammonium in the cytosol. glutamate dehydrogenase (NADP) (EC 1.4.1.13, 1.4.1.3, 1.4.1.4), encoded by 279010.5.peg.3314.
- 2 L-glutamate(1-) + Nicotinamide adenine dinucleotide phosphate ⇌ 2-Oxoglutarate + L-glutamine + proton + Nicotinamide adenine dinucleotide phosphate - reduced in the cytosol. L-Glutamate:NADP+ oxidoreductase (transaminating), encoded by g.649.peg.1144 and g.649.peg.1046.
- 2-Oxoglutarate + L-glutamine + proton + Nicotinamide adenine dinucleotide phosphate - reduced → 2 L-glutamate(1-) + Nicotinamide adenine dinucleotide phosphate in the cytosol. glutamate synthase (NADPH) (EC 1.4.1.13), encoded by 279010.5.peg.2858 or 279010.5.peg.2859.
- L-Glutamate 5-semialdehyde + Water + Nicotinamide adenine dinucleotide → L-glutamate(1-) + 2 proton + Nicotinamide adenine dinucleotide - reduced in the cytosol. 1-pyrroline-5-carboxylate dehydrogenase (EC 1.2.1.88, 1.5.1.12), encoded by g.649.peg.2121.

Genes: g.649.peg.3381, g.649.peg.2967, g.649.peg.320, 279010.5.peg.2694, g.649.peg.649, 279010.5.peg.283, 279010.5.peg.3314, 279010.5.peg.1548, 279010.5.peg.1941, g.649.peg.1144, g.649.peg.1046, 279010.5.peg.3336, 279010.5.peg.2858, 279010.5.peg.2859, g.649.peg.2121